factor 430 biosynthesis in an organism or community that the file does not name
Subsystem of GCA_000828055.2 (dienerlab/2026_strain_course), a genome-scale metabolic model of an organism or community that the file does not name. It holds 4 reactions and 2 genes.

- 2 S-Adenosyl-L-methionine + UroporphyrinogenIII ⇌ H+ + 2 S-Adenosyl-homocysteine + Precorrin 2 in the cytosol. S-Adenosyl-L-methionine:uroporphyrin-III C-methyltransferase (EC 2.1.1.107), encoded by CP010523_2_356 or CP010523_2_981. KEGG R03194; MetaNetX MNXR105137.
- S-Adenosyl-L-methionine + UroporphyrinogenIII ⇌ H+ + S-Adenosyl-homocysteine + Precorrin 1 in the cytosol. S-adenosyl-L-methionine:uroporphyrinogen-III C-methyltransferase (EC 2.1.1.107), encoded by CP010523_2_356 or CP010523_2_981. KEGG R07237; MetaNetX MNXR110922.
- S-Adenosyl-L-methionine + Precorrin 1 ⇌ S-Adenosyl-homocysteine + Precorrin 2 in the cytosol. S-adenosyl-L-methionine:precorrin-1 C-methyltransferase (EC 2.1.1.107), encoded by CP010523_2_356 or CP010523_2_981. KEGG R07238; MetaNetX MNXR110923.
- NAD + Precorrin 2 → 2 H+ + NADH + Sirohydrochlorin in the cytosol. S-Adenosyl-L-methionine:uroporphyrin-III C-methyltransferase (EC 1.3.1.76), encoded by CP010523_2_356 or CP010523_2_981. KEGG R03947; MetaNetX MNXR104373.